Exchange/demand reaction in Agathobacter rectalis ATCC 33656
Subsystem of Eubacterium rectale ATCC 33656 (cgj-tang/MAMBO_MCMC_run), a genome-scale metabolic model of Agathobacter rectalis ATCC 33656. It holds 26 reactions and 112 genes.
The model file names no subsystems; reactions are grouped by the subsystem or pathway that their identifiers have in BiGG, VMH, KEGG or MetaCyc, so a group may be only a fragment of its pathway.

- ATP + H2O -> ADP + H+ + phosphate in the cytosol. DM atp(c), no gene assigned.
- -> DNA replication in the cytosol. DNA replication, encoded by (515619.16.peg.2088 or 515619.16.peg.6) and 515619.16.peg.5 and (515619.16.peg.2467 or 515619.16.peg.3270 or 515619.16.peg.721 or 515619.16.peg.2157) and (515619.16.peg.3276 or 515619.16.peg.1951 or 515619.16.peg.3253) and 515619.16.peg.1457 and 515619.16.peg.957 and 515619.16.peg.1358 and (515619.16.peg.3280 or 515619.16.peg.2313 or 515619.16.peg.2975 or 515619.16.peg.1868) and 515619.16.peg.1464 and 515619.16.peg.2984 and 515619.16.peg.1463 and 515619.16.peg.2089 and 515619.16.peg.1648 and 515619.16.peg.1 and 515619.16.peg.301 and 515619.16.peg.1260 and 515619.16.peg.2 and 515619.16.peg.2146 and 515619.16.peg.475 and 515619.16.peg.2028.
- -> Protein biosynthesis in the cytosol. Protein biosynthesis, encoded by (515619.16.peg.55 or 515619.16.peg.71) and 515619.16.peg.389 and 515619.16.peg.390 and 515619.16.peg.386 and 515619.16.peg.376 and 515619.16.peg.2974 and 515619.16.peg.1304 and 515619.16.peg.387 and 515619.16.peg.378 and 515619.16.peg.377 and 515619.16.peg.1342 and 515619.16.peg.909 and 515619.16.peg.2068 and 515619.16.peg.370 and 515619.16.peg.1812 and 515619.16.peg.1529 and 515619.16.peg.339 and 515619.16.peg.382 and 515619.16.peg.1825 and 515619.16.peg.1610 and 515619.16.peg.1667 and 515619.16.peg.399 and 515619.16.peg.1813 and 515619.16.peg.1060 and 515619.16.peg.177 and 515619.16.peg.481 and 515619.16.peg.392 and 515619.16.peg.2144 and (515619.16.peg.1058 or 515619.16.peg.2666) and 515619.16.peg.2731 and 515619.16.peg.379 and 515619.16.peg.3373 and 515619.16.peg.2730 and 515619.16.peg.334 and 515619.16.peg.1783 and 515619.16.peg.1782 and 515619.16.peg.1353 and 515619.16.peg.1015 and 515619.16.peg.398 and 515619.16.peg.375 and 515619.16.peg.2976 and 515619.16.peg.383 and 515619.16.peg.384 and 515619.16.peg.953 and 515619.16.peg.338 and 515619.16.peg.2914 and 515619.16.peg.380 and 515619.16.peg.385 and 515619.16.peg.388 and 515619.16.peg.1061 and 515619.16.peg.391 and 515619.16.peg.2667 and 515619.16.peg.1670 and 515619.16.peg.1657 and 515619.16.peg.2353 and 515619.16.peg.1059 and 515619.16.peg.333 and 515619.16.peg.1769 and 515619.16.peg.374 and 515619.16.peg.381 and 515619.16.peg.1458 and 515619.16.peg.400 and 515619.16.peg.2970 and 515619.16.peg.335 and 515619.16.peg.2047 and 515619.16.peg.373 and 515619.16.peg.1367 and 515619.16.peg.397 and 515619.16.peg.329 and 515619.16.peg.1363 and 515619.16.peg.403 and 515619.16.peg.1531.
- -> RNA transcription in the cytosol. RNA transcription, encoded by 515619.16.peg.472 and 515619.16.peg.2156 and 515619.16.peg.3372 and 515619.16.peg.401 and 515619.16.peg.1366 and 515619.16.peg.337 and 515619.16.peg.1357 and 515619.16.peg.336 and 515619.16.peg.1778.
Boundary reactions, cytosol, leaves the system: 4-Hydroxy-benzyl alcohol; 5-deoxyribose; 5-Methylthio-D-ribose; Hydroquinone; cardiolipin (tetratetradecanoyl, n-C14:0); cardiolipin (tetrahexadecanoyl, n-C16:0); cardiolipin (tetraoctadecanoyl, n-C18:0); cardiolipin (12-methyl-tetradecanoyl, anteiso-C15); cardiolipin (14-methyl-hexadecanoyl, anteiso-C17); cardiolipin (13-methyl-tetradecanoyl, iso-C15); cardiolipin (14-methyl-pentadecanoyl, iso-C16); cardiolipin (15-methyl-hexadecanoyl, iso-C17); 5-Deoxyadenosine.
Boundary reactions, cytosol, both ways: 4,5-dihydroxy-2,3-pentanedione; Peptidoglycan polymer (n-1 subunits); 5,6-Dimethylbenzimidazole; Reduced glutathione.
Boundary reactions, extracellular, leaves the system: L-cystine; Arabinotriose; Lead; Reduced riboflavin; starch, structure 2 (1,6-{2[1,4-Glc], [1,4-Glc]}).

Genes: 515619.16.peg.2088, 515619.16.peg.6, 515619.16.peg.5, 515619.16.peg.2467, 515619.16.peg.3270, 515619.16.peg.721, 515619.16.peg.2157, 515619.16.peg.3276, 515619.16.peg.1951, 515619.16.peg.3253, 515619.16.peg.1457, 515619.16.peg.957, 515619.16.peg.1358, 515619.16.peg.3280, 515619.16.peg.2313, 515619.16.peg.2975, 515619.16.peg.1868, 515619.16.peg.1464, 515619.16.peg.2984, 515619.16.peg.1463, 515619.16.peg.2089, 515619.16.peg.1648, 515619.16.peg.1, 515619.16.peg.301, 515619.16.peg.1260, 515619.16.peg.2, 515619.16.peg.2146, 515619.16.peg.475, 515619.16.peg.2028, 515619.16.peg.55, 515619.16.peg.71, 515619.16.peg.389, 515619.16.peg.390, 515619.16.peg.386, 515619.16.peg.376, 515619.16.peg.2974, 515619.16.peg.1304, 515619.16.peg.387, 515619.16.peg.378, 515619.16.peg.377, 515619.16.peg.1342, 515619.16.peg.909, 515619.16.peg.2068, 515619.16.peg.370, 515619.16.peg.1812, 515619.16.peg.1529, 515619.16.peg.339, 515619.16.peg.382, 515619.16.peg.1825, 515619.16.peg.1610, 515619.16.peg.1667, 515619.16.peg.399, 515619.16.peg.1813, 515619.16.peg.1060, 515619.16.peg.177, 515619.16.peg.481, 515619.16.peg.392, 515619.16.peg.2144, 515619.16.peg.1058, 515619.16.peg.2666, 515619.16.peg.2731, 515619.16.peg.379, 515619.16.peg.3373, 515619.16.peg.2730, 515619.16.peg.334, 515619.16.peg.1783, 515619.16.peg.1782, 515619.16.peg.1353, 515619.16.peg.1015, 515619.16.peg.398, 515619.16.peg.375, 515619.16.peg.2976, 515619.16.peg.383, 515619.16.peg.384, 515619.16.peg.953, 515619.16.peg.338, 515619.16.peg.2914, 515619.16.peg.380, 515619.16.peg.385, 515619.16.peg.388, 515619.16.peg.1061, 515619.16.peg.391, 515619.16.peg.2667, 515619.16.peg.1670, 515619.16.peg.1657, 515619.16.peg.2353, 515619.16.peg.1059, 515619.16.peg.333, 515619.16.peg.1769, 515619.16.peg.374, 515619.16.peg.381, 515619.16.peg.1458, 515619.16.peg.400, 515619.16.peg.2970, 515619.16.peg.335, 515619.16.peg.2047, 515619.16.peg.373, 515619.16.peg.1367, 515619.16.peg.397, 515619.16.peg.329, 515619.16.peg.1363, 515619.16.peg.403, 515619.16.peg.1531, 515619.16.peg.472, 515619.16.peg.2156, 515619.16.peg.3372, 515619.16.peg.401, 515619.16.peg.1366, 515619.16.peg.337, 515619.16.peg.1357, 515619.16.peg.336, 515619.16.peg.1778